One subsystem of The Consensus Genome-Scale Metabolic Model of Yeast (hongzhonglu/Unified_Yeast_GEMs_Database), a genome-scale metabolic model of Saccharomyces cerevisiae S288C: 15 reactions and 21 genes.

- FMN + H2O → phosphate + riboflavin in the extracellular. acid phosphatase (secreted) (EC 3.1.3.2), encoded by DIA3. KEGG R00548; MetaNetX MNXR95393.
- AMP + ATP → 2 ADP in the cytoplasm. adenylate kinase (EC 2.7.4.3), encoded by FAP7 or ADK1. KEGG R00127; MetaNetX MNXR95450.
- AMP + ATP → 2 ADP in the mitochondrion. adenylate kinase (EC 2.7.4.10), encoded by ADK2. KEGG R00127; MetaNetX MNXR95450.
- AMP + GTP ⇌ ADP + GDP in the mitochondrion. adenylate kinase (GTP) (EC 2.7.4.10), encoded by ADK2. MetaNetX MNXR95452.
- 7,8-dihydroneopterin 3'-triphosphate + 3 H2O → 7,8-dihydroneopterin + 2 H+ + 3 phosphate in the cytoplasm. alkaline phosphatase (dihydroneopterin) (EC 3.1.3.1, 3.1.3.54, 3.1.7.6), encoded by PHO8. KEGG R04620; MetaNetX MNXR95665.
- 5-(2-hydroxyethyl)-4-methylthiazole + ATP → 4-methyl-5-(2-phosphonooxyethyl)thiazole + ADP + H+ in the cytoplasm. hydroxyethylthiazole kinase (EC 2.5.1.3, 2.7.1.50), encoded by THI6. KEGG R04448; MetaNetX MNXR100611.
- 4-amino-2-methyl-5-diphosphomethylpyrimidine + 4-methyl-5-(2-phosphonooxyethyl)thiazole + H+ → diphosphate + TMP in the cytoplasm. thiamine-phosphate diphosphorylase (EC 2.5.1.3, 2.7.1.50), encoded by THI6. KEGG R03223; MetaNetX MNXR104908.
- 2 H2O + TDP → H+ + 2 phosphate + thiamine in the extracellular. thiamin diphosphatase (EC 3.1.3.2), encoded by DIA3. MetaNetX MNXR104817.
- H2O + TMP → phosphate + thiamine in the extracellular. thiamin phosphatase (EC 3.1.3.2), encoded by DIA3. KEGG R02135; MetaNetX MNXR104823.
- ATP + thiamine → AMP + H+ + TDP in the cytoplasm. thiamine diphosphokinase (EC 2.7.6.2), encoded by THI80. KEGG R00619; MetaNetX MNXR104886.
- ATP + TDP → ADP + thiamine(1+) triphosphate(4-) in the cytoplasm. thiamine-diphosphate kinase (EC 2.7.6.2), encoded by THI80. KEGG R00616; MetaNetX MNXR104888.
- H2O + thiamine(1+) triphosphate(4-) → H+ + phosphate + TDP in the cytoplasm. Thiamin-triphosphate phosphohydrolase (EC 3.6.1.28), encoded by Stagonospora_nodorum@Seq_9863. KEGG R00618; MetaNetX MNXR104825.
- H2O + 4-amino-5-aminomethyl-2-methylpyrimidine → 4-amino-5-hydroxymethyl-2-methylpyrimidine + ammonium in the cytoplasm. 4-amino-5-aminomethyl-2-methylpyrimidine aminohydrolase (EC 3.5.99.-, 3.5.99.2), encoded by yHMPu5000034631_Martiniozyma_abiesophila@Seq_5931 or Schizosaccharomyces_pombe@Seq_1524 or Ambrosiozyma_monospora@Seq_161 or yHMPu5000035261_Candida_ponderosae@Seq_5536 or yHMPu5000026142_Citeromyces_matritensis@Seq_1632 or yHMPu5000034886_Ogataea_trehalophila@Seq_2722 or Schizosaccharomyces_pombe@Seq_2933 or Stagonospora_nodorum@Seq_11091 or yHMPu5000034890_Ogataea_ramenticola@Seq_4522 or Metschnikowia_ipomoeae@Seq_1412 or yHAB155_Kazachstania_spencerorum@Seq_1417 or yHMPu5000034952_Citeromyces_siamensis@Seq_1437. KEGG R09993; MetaNetX MNXR113383.
- 4-amino-5-hydroxymethyl-2-methylpyrimidine + ATP → 4-amino-2-methyl-5-phosphomethylpyrimidine + ADP + H+ in the cytoplasm. hydroxymethylpyrimidine kinase (ATP) (EC 2.7.1.49, 2.7.4.7), encoded by THI22 or yHMPu5000034631_Martiniozyma_abiesophila@Seq_5931 or Schizosaccharomyces_pombe@Seq_1524 or Ambrosiozyma_monospora@Seq_161 or yHMPu5000035261_Candida_ponderosae@Seq_5536 or yHMPu5000026142_Citeromyces_matritensis@Seq_1632 or yHMPu5000034886_Ogataea_trehalophila@Seq_2722 or Schizosaccharomyces_pombe@Seq_2933 or yHMPu5000034890_Ogataea_ramenticola@Seq_4522 or Metschnikowia_ipomoeae@Seq_1412 or yHAB155_Kazachstania_spencerorum@Seq_1417 or yHMPu5000034952_Citeromyces_siamensis@Seq_1437. KEGG R03471; MetaNetX MNXR100664.
- 4-amino-2-methyl-5-phosphomethylpyrimidine + ATP → 4-amino-2-methyl-5-diphosphomethylpyrimidine + ADP in the cytoplasm. phosphomethylpyrimidine kinase (EC 2.7.1.49, 2.7.4.7), encoded by THI22 or yHMPu5000034631_Martiniozyma_abiesophila@Seq_5931 or Schizosaccharomyces_pombe@Seq_1524 or Ambrosiozyma_monospora@Seq_161 or yHMPu5000035261_Candida_ponderosae@Seq_5536 or yHMPu5000026142_Citeromyces_matritensis@Seq_1632 or yHMPu5000034886_Ogataea_trehalophila@Seq_2722 or Schizosaccharomyces_pombe@Seq_2933 or yHMPu5000034890_Ogataea_ramenticola@Seq_4522 or Metschnikowia_ipomoeae@Seq_1412 or yHAB155_Kazachstania_spencerorum@Seq_1417 or yHMPu5000034952_Citeromyces_siamensis@Seq_1437. KEGG R04509; MetaNetX MNXR103045.

Subsystem: Thiamine metabolism